One subsystem of 4E07 (sirno/niche_expansion_data), a genome-scale metabolic model of an organism or community that the file does not name: 15 reactions and 4 genes.
The model file names no subsystems; reactions are grouped by the subsystem or pathway that their identifiers have in BiGG, VMH, KEGG or MetaCyc, so a group may be only a fragment of its pathway.

reaction | equation | compartment | EC | gene rule | PMID
PLIPA1E160 | H2O + Phosphatidylethanolamine (dihexadecanoyl, n-C16:0) -> 2-Acyl-sn-glycero-3-phosphoethanolamine (n-C16:0) + H+ + Hexadecanoate (n-C16:0) | cytosol | 3.1.1.32 | - | -
Fatty acid oxidation (n-C16:0) | ATP + 8 CoA + 7 FAD + 7 H2O + Hexadecanoate (n-C16:0) + 7 NAD+ -> 8 Acetyl-CoA + AMP + 7 FADH2 + 7 H+ + 7 NADH + Diphosphate | cytosol | - | SEED_fig_1060_8_peg_597 or (SEED_fig_1060_8_peg_1565 and SEED_fig_1060_8_peg_1566) | -
Fatty acid synthase  n C80   lumped reaction | Acetyl-CoA + 8 H+ + 3 Malonyl-CoA + 6 NADPH -> 3 CO2 + 4 CoA + 2 H2O + 6 NADP+ + Octanoate (n-C8:0) | cytosol | 2.3.1.85 | SEED_fig_1060_8_peg_2819 | -
Fatty acid synthase  n C100 | 3 H+ + Malonyl-CoA + 2 NADPH + Octanoate (n-C8:0) -> CO2 + CoA + Decanoate (n-C10:0) + H2O + 2 NADP+ | cytosol | 2.3.1.85 | SEED_fig_1060_8_peg_2819 | -
Fatty acid synthase  n C120 | Decanoate (n-C10:0) + 3 H+ + Malonyl-CoA + 2 NADPH -> CO2 + CoA + Dodecanoate (n-C12:0) + H2O + 2 NADP+ | cytosol | 2.3.1.85 | SEED_fig_1060_8_peg_2819 | -
Fatty acid synthase  n C140 | Dodecanoate (n-C12:0) + 3 H+ + Malonyl-CoA + 2 NADPH -> CO2 + CoA + H2O + 2 NADP+ + Tetradecanoate (n-C14:0) | cytosol | 2.3.1.85 | SEED_fig_1060_8_peg_2819 | -
Fatty acid oxidation (tetradecanoate) | ATP + 7 CoA + 6 FAD + 6 H2O + 6 NAD+ + Tetradecanoate (n-C14:0) -> 7 Acetyl-CoA + AMP + 6 FADH2 + 6 H+ + 6 NADH + Diphosphate | cytosol | - | SEED_fig_1060_8_peg_597 or (SEED_fig_1060_8_peg_1565 and SEED_fig_1060_8_peg_1566) | -
Fatty acid synthase  n C160 | 3 H+ + Malonyl-CoA + 2 NADPH + Tetradecanoate (n-C14:0) -> CO2 + CoA + H2O + Hexadecanoate (n-C16:0) + 2 NADP+ | cytosol | 2.3.1.85 | SEED_fig_1060_8_peg_2819 | -
Fatty acid synthase  n C180 | 3 H+ + Hexadecanoate (n-C16:0) + Malonyl-CoA + 2 NADPH -> CO2 + CoA + H2O + 2 NADP+ + Octadecanoate (n-C18:0) | cytosol | 2.3.1.85 | SEED_fig_1060_8_peg_2819 | -
Fatty acid oxidation (octadecanoate) | ATP + 9 CoA + 8 FAD + 8 H2O + 8 NAD+ + Octadecanoate (n-C18:0) -> 9 Acetyl-CoA + AMP + 8 FADH2 + 8 H+ + 8 NADH + Diphosphate | cytosol | - | SEED_fig_1060_8_peg_597 or (SEED_fig_1060_8_peg_1565 and SEED_fig_1060_8_peg_1566) | -
Fatty acid synthase  n C181 | 4 H+ + Hexadecanoate (n-C16:0) + Malonyl-CoA + 3 NADPH + O2 -> CO2 + CoA + 3 H2O + 3 NADP+ + Octadecenoate (n-C18:1) | cytosol | - | SEED_fig_1060_8_peg_2819 | -
FAO10 | ATP + 9 CoA + 7 FAD + 8 H2O + 8 NAD+ + Octadecenoate (n-C18:1) -> 9 Acetyl-CoA + AMP + 7 FADH2 + 8 H+ + 8 NADH + Diphosphate | cytosol | - | SEED_fig_1060_8_peg_1565 and SEED_fig_1060_8_peg_1566 | -
Fatty acid synthase  n C161 | 4 H+ + Malonyl-CoA + 3 NADPH + O2 + Tetradecanoate (n-C14:0) -> CO2 + CoA + 3 H2O + Hexadecenoate (n-C16:1) + 3 NADP+ | cytosol | - | SEED_fig_1060_8_peg_2819 | -
FAO11 | ATP + 8 CoA + 6 FAD + 7 H2O + Hexadecenoate (n-C16:1) + 7 NAD+ -> 8 Acetyl-CoA + AMP + 6 FADH2 + 7 H+ + 7 NADH + Diphosphate | cytosol | - | SEED_fig_1060_8_peg_1565 and SEED_fig_1060_8_peg_1566 | -
PLIPA1E180 | H2O + Phosphatidylethanolamine (dioctadecanoyl, n-C18:0) -> 2-Acyl-sn-glycero-3-phosphoethanolamine (n-C18:0) + H+ + Octadecanoate (n-C18:0) | cytosol | 3.1.1.32 | - | -

Subsystem: Fatty Acid Metabolism